One subsystem of 626522.3 (emmamglass/bacterialvaginosis_interactions), a genome-scale metabolic model of Alloprevotella tannerae ATCC 51259: 4 reactions and 5 genes.
The model file names no subsystems; reactions are grouped by the subsystem or pathway that their identifiers have in BiGG, VMH, KEGG or MetaCyc, so a group may be only a fragment of its pathway.
Gene identifiers with a prefix, such as bhf:C3V43_06810, appear to be sequence matches in KEGG and can belong to other species.

- H2O2 + 2 GSH => 2 H2O + Oxidized glutathione in the cytosol. GLUTATHIONE PEROXIDASE 6 (EC 1.11.1.9), encoded by bhf:C3V43_06810.
- R-S-Cysteinylglycine + H2O <=> R-S-Alanine + Glycine in the cytosol. Cytosol Aminopeptidase (EC 3.4.11.1, 3.4.11.2, 3.4.11.23), encoded by alq:C7Y71_000565 or nit:NAL212_2064 or alq:C7Y71_004725.
- Cys-Gly + H2O <=> Glycine + L-Cysteine in the cytosol. L-cysteinylglycine dipeptidase (EC 3.4.11.1, 3.4.11.2, 3.4.11.23), encoded by alq:C7Y71_000565 or nit:NAL212_2064 or alq:C7Y71_004725.
- NADP + Isocitrate => NADPH + CO2 + 2-Oxoglutarate in the cytosol. Isocitrate Dehydrogenase (Nadp+) (EC 1.1.1.42), encoded by pdt:Prede_1103.

Genes: bhf:C3V43_06810, alq:C7Y71_000565, nit:NAL212_2064, alq:C7Y71_004725, pdt:Prede_1103

Subsystem: Glutathione metabolism